One subsystem of Path2Models BMID000000140561, a genome-scale metabolic model of Arcobacter nitrofigilis (strain ATCC 33309 / DSM 7299 / LMG 7604 / NCTC 12251 / CI): 8 reactions and 4 genes.
The model assigns no subsystems; reactions are grouped by the KEGG pathway of their KEGG reaction, so a group may be only a fragment of its pathway. Arrows are two-way because the pipeline did not curate directions.

1. Pyridoxamine:oxygen oxidoreductase (deaminating), EC 1.4.3.5
   H2O + dioxygen + pyridoxaminium(1+) ⇌ NH4(+) + hydrogen peroxide + pyridoxal  (intracellular)
   Genes: Arnit_1624

2. Pyridoxamine-5'-phosphate:oxygen oxidoreductase (deaminating), EC 1.4.3.5
   H2O + pyridoxamine 5'-phosphate(1-) + dioxygen ⇌ NH4(+) + pyridoxal 5'-phosphate + hydrogen peroxide  (intracellular)
   Genes: Arnit_1624

3. Pyridoxine 5-phosphate:oxygen oxidoreductase, EC 1.4.3.5
   dioxygen + pyridoxine 5'-phosphate(2-) ⇌ pyridoxal 5'-phosphate + hydrogen peroxide  (intracellular)
   Genes: Arnit_1624

4. Pyridoxine:oxygen oxidoreductase (deaminating), EC 1.1.3.12, 1.4.3.5
   dioxygen + pyridoxine ⇌ hydrogen peroxide + pyridoxal  (intracellular)
   Genes: Arnit_1624

5. Pyridoxine:NADP+ 4-oxidoreductase, EC 1.1.1.65
   H(+) + pyridoxal + NADPH ⇌ pyridoxine + NADP(+)  (intracellular)
   Genes: Arnit_1624

6. NAD-dependent threonine 4-phosphate dehydrogenase, EC 1.1.1.262
   2 H(+) + NADH(2-) + (2S)-2-amino-3-oxo-4-(phosphonatooxy)butanoate ⇌ 4-(phosphonooxy)-L-threonine + NAD(+)  (intracellular)
   Genes: Arnit_0922

7. O-Phospho-4-hydroxy-L-threonine phospho-lyase (adding water), EC 4.2.3.1
   H2O + 4-(phosphonooxy)-L-threonine ⇌ 4-hydroxy-L-threonine + phosphate  (intracellular)
   Genes: Arnit_0510

8. pyridoxine 5'-phosphate synthase, EC 2.6.99.2
   H(+) + 2 H2O + pyridoxine 5'-phosphate(2-) + phosphate ⇌ 3-ammonio-2-oxopropyl phosphate(1-) + 1-deoxy-D-xylulose 5-phosphate(2-)  (intracellular)
   Genes: Arnit_0923

Subsystem: Vitamin B6 metabolism